Glyoxylate and dicarboxylate metabolism in Lactiplantibacillus plantarum
Subsystem of Lactobacillus plantarum strain FlyG20.1.4 (Tjmoutinho/Lactobacillus), a genome-scale metabolic model of Lactiplantibacillus plantarum. It holds 8 reactions and 8 genes.
The model file names no subsystems; reactions are grouped by the subsystem or pathway that their identifiers have in BiGG, VMH, KEGG or MetaCyc, so a group may be only a fragment of its pathway.

- NAD + Glycerate <-> NADH + H+ + Tartronate semialdehyde in the cytosol. (R)-Glycerate:NAD+ oxidoreductase (EC 1.1.1.60), encoded by 1590_._608_._peg_._3238 or 1590_._608_._peg_._3238.
- NADP + Glycerate <-> NADPH + H+ + Tartronate semialdehyde in the cytosol. (R)-Glycerate:NADP+ oxidoreductase (EC 1.1.1.60), encoded by 1590_._608_._peg_._3238 or 1590_._608_._peg_._3238.
- Tartrate -> H2O + Oxaloacetate in the cytosol. (R,R)-tartrate hydro-lyase (oxaloacetate-forming) (EC 4.2.1.32), encoded by 1590_._608_._peg_._1023 or 1590_._608_._peg_._1024.
- NADP + Glycolate <-> NADPH + Glyoxalate + H+ in the cytosol. Glycolate:NADP+ oxidoreductase (EC 1.1.1.26, 1.1.1.79), encoded by 1590_._608_._peg_._1473 and 1590_._608_._peg_._1473.
- NAD + Glycolate <-> NADH + Glyoxalate + H+ in the cytosol. Glycolate:NAD+ oxidoreductase (EC 1.1.1.26, 1.1.1.29, 1.1.99.14), encoded by (1590_._608_._peg_._1473 and 1590_._608_._peg_._1473) or 1590_._608_._peg_._1473.
- 4-Hydroxy-2-oxoglutarate <-> Pyruvate + Glyoxalate in the cytosol. 4-hydroxy-2-oxoglutarate glyoxylate-lyase (pyruvate-forming) (EC 4.1.3.16, 4.1.3.42), encoded by (1590_._608_._peg_._1391 and 1590_._608_._peg_._1391) or 1590_._608_._peg_._1391.
- NAD + Glycine + Tetrahydrofolate <-> NADH + CO2 + NH3 + 5-10-Methylenetetrahydrofolate in the cytosol. glycine synthase (EC 1.4.4.2, 1.8.1.4, 2.1.2.10), encoded by 1590_._608_._peg_._3121 or 1590_._608_._peg_._3122.
- H+ + Hydroxypyruvate <-> CO2 + Glycolaldehyde in the cytosol. hydroxypyruvate carboxy-lyase (glycolaldehyde-forming) (EC 4.1.1.40), encoded by 1590_._608_._peg_._778.

Genes: 1590_._608_._peg_._3238, 1590_._608_._peg_._1023, 1590_._608_._peg_._1024, 1590_._608_._peg_._1473, 1590_._608_._peg_._3121, 1590_._608_._peg_._3122, 1590_._608_._peg_._1391, 1590_._608_._peg_._778